One subsystem of Path2Models BMID000000141990, a genome-scale metabolic model of Rhodococcus erythropolis (strain PR4 / NBRC 100887): 14 reactions and 43 genes.
The model assigns no subsystems; reactions are grouped by the KEGG pathway of their KEGG reaction, so a group may be only a fragment of its pathway. Arrows are two-way because the pipeline did not curate directions.

1. L-Glutamate:ammonia ligase (ADP-forming), EC 6.3.1.2
   H(+) + L-glutamine zwitterion + ADP + phosphate ⇌ NH4(+) + ATP + L-glutamate  (intracellular)
   Genes: RER_36230 or RER_36490 or RER_38440 or RER_51110 or RER_28350 or MetaCyc_GHDE_3665_MONOMER or MetaCyc_GHDE_3691_MONOMER or MetaCyc_GHDE_3893_MONOMER or MetaCyc_GHDE_5182_MONOMER

2. L-Glutamate:NADP+ oxidoreductase (transaminating), EC 1.4.1.13
   H(+) + 2-oxoglutarate + L-glutamine zwitterion + NADPH ⇌ NADP(+) + 2 L-glutamate  (intracellular)
   Genes: RER_00510 or RER_00520 or RER_33470 or RER_33480 or RER_56700 or RER_03070 or RER_38310 or RER_38460 or RER_51250 or RER_36030 or MetaCyc_GHDE_5742_MONOMER or MetaCyc_GHDE_54_MONOMER or MetaCyc_GHDE_55_MONOMER or MetaCyc_GHDE_3388_MONOMER or MetaCyc_GHDE_3389_MONOMER

3. L-glutamate:NAD+ oxidoreductase (transaminating), EC 1.4.1.14
   H(+) + NADH(2-) + 2-oxoglutarate + L-glutamine zwitterion ⇌ NAD(+) + 2 L-glutamate  (intracellular)
   Genes: RER_00510 or RER_00520 or RER_33470 or RER_33480 or RER_56700 or RER_03070 or RER_38310 or RER_38460 or RER_51250 or RER_36030 or MetaCyc_GHDE_5742_MONOMER

4. L-glutamate:NAD+ oxidoreductase (deaminating), EC 1.4.1.2, 1.4.1.3, 1.4.1.4
   H2O + NAD(+) + L-glutamate ⇌ H(+) + NADH(2-) + NH4(+) + 2-oxoglutarate  (intracellular)
   Genes: RER_38310 or RER_51250 or RER_38460 or RER_00510 or RER_00520 or RER_03070 or RER_33470 or RER_33480 or RER_56700 or MetaCyc_GHDE_597_MONOMER or MetaCyc_GHDE_3879_MONOMER or MetaCyc_GHDE_5196_MONOMER

5. L-Glutamate:NADP+ oxidoreductase (deaminating), EC 1.4.1.13, 1.4.1.2, 1.4.1.3, 1.4.1.4
   H2O + NADP(+) + L-glutamate ⇌ H(+) + NH4(+) + 2-oxoglutarate + NADPH  (intracellular)
   Genes: RER_38460 or RER_00510 or RER_00520 or RER_03070 or RER_33470 or RER_33480 or RER_38310 or RER_51250 or RER_56700 or MetaCyc_GHDE_5742_MONOMER or MetaCyc_GHDE_54_MONOMER or MetaCyc_GHDE_55_MONOMER or MetaCyc_GHDE_3388_MONOMER or MetaCyc_GHDE_3389_MONOMER or MetaCyc_GHDE_3895_MONOMER

6. L-glutamate:ferredoxin oxidoreductase (transaminating), EC 1.4.7.1
   2 H(+) + 2 reduced ferredoxin + 2-oxoglutarate + L-glutamine zwitterion ⇌ 2 oxidized ferredoxin + 2 L-glutamate  (intracellular)
   Genes: MetaCyc_GHDE_5742_MONOMER

7. Ammonia:ferredoxin oxidoreductase, EC 1.7.7.1
   7 H(+) + nitrite + 6 reduced ferredoxin ⇌ NH4(+) + 6 oxidized ferredoxin + 2 H2O  (intracellular)
   Genes: RER_22070 or RER_22080

8. Formamide amidohydrolase, EC 3.5.1.49
   formamide + H2O ⇌ NH4(+) + formate  (intracellular)
   Genes: RER_15710

9. NIRBD-RXN.c, EC 1.6.6.-, 1.7.1.4
   5 H(+) + 3 NADH(2-) + nitrite ⇌ NH4(+) + 2 H2O + 3 NAD(+)  (intracellular)
   Genes: RER_22070 or RER_22080

10. Nitrite reductase (NAD(P)H), EC 1.7.1.4
   5 H(+) + nitrite + 3 NADPH ⇌ NH4(+) + 2 H2O + 3 NADP(+)  (intracellular)
   Genes: RER_22070 or RER_22080 or MetaCyc_GHDE_2228_MONOMER or MetaCyc_GHDE_2229_MONOMER

11. ammonia:ferricytochrome-c oxidoreductase, EC 1.7.2.2
   6 H(+) + nitrite + 6 ferrocytochrome c ⇌ NH4(+) + 2 H2O + 6 ferricytochrome c  (intracellular)
   Genes: RER_22070 or RER_22080

12. ethylnitronate:oxygen 2-oxidoreductase (nitrite-forming), EC 1.13.12.16
   H(+) + nitrite + H2O + flavin mononucleotide + acetaldehyde ⇌ FMNH2 + nitroethane + dioxygen  (intracellular)
   Genes: RER_06500 or RER_37600 or RER_51970 or RER_58230

13. carbonate hydro-lyase (carbon-dioxide-forming), EC 1.6.5.4, 4.2.1.1
   H(+) + bicarbonate ⇌ CO(2) + H2O  (intracellular)
   Genes: RER_06800 or RER_23060 or RER_45860 or MetaCyc_GHDE_697_MONOMER or MetaCyc_GHDE_4652_MONOMER

14. nitrite:acceptor oxidoreductase, EC 1.7.99.4
   nitrite + H2O + an oxidized electron acceptor ⇌ nitrate + AH2  (intracellular)
   Genes: MetaCyc_GHDE_2013_MONOMER

Genes: RER_00510, RER_00520, RER_33470, RER_33480, RER_56700, RER_03070, RER_38310, RER_38460, RER_51250, RER_36030, MetaCyc_GHDE_5742_MONOMER, MetaCyc_GHDE_54_MONOMER, MetaCyc_GHDE_55_MONOMER, MetaCyc_GHDE_3388_MONOMER, MetaCyc_GHDE_3389_MONOMER, MetaCyc_GHDE_597_MONOMER, MetaCyc_GHDE_3879_MONOMER, MetaCyc_GHDE_5196_MONOMER, MetaCyc_GHDE_3895_MONOMER, RER_36230, RER_36490, RER_38440, RER_51110, RER_28350, MetaCyc_GHDE_3665_MONOMER, MetaCyc_GHDE_3691_MONOMER, MetaCyc_GHDE_3893_MONOMER, MetaCyc_GHDE_5182_MONOMER, RER_15710, RER_06500, RER_37600, RER_51970, RER_58230, RER_22070, RER_22080, MetaCyc_GHDE_2228_MONOMER, MetaCyc_GHDE_2229_MONOMER, RER_06800, RER_23060, RER_45860, MetaCyc_GHDE_697_MONOMER, MetaCyc_GHDE_4652_MONOMER, MetaCyc_GHDE_2013_MONOMER

Subsystem: Nitrogen metabolism